Vitamin A metabolism in Pseudomonas aeruginosa 2192
Subsystem of AGORA2 Pseudomonas aeruginosa 2192, a genome-scale metabolic model of Pseudomonas aeruginosa 2192, version 2.01. It holds 7 reactions and 17 genes.
Reactions are grouped by the subsystem they have in other AGORA2 strains.

1. Beta-Carotene Dioxygenase, EC 1.13.11.63, 1.14.99.36
   beta-carotene + O2 -> 2 All-trans-Retinal  (cytoplasm)
   Genes: PA2G_RS30150

2. Retinal Dehydrogenase, EC 1.2.1.36
   H2O + NAD+ + All-trans-Retinal -> 2 H+ + NADH + all-trans-retinoate  (cytoplasm)
   Genes: PA2G_RS18070

3. Retinol Dehydrogenase (All-Trans), EC 1.1.1.1, 1.1.1.105
   NAD+ + All-trans-Retinol <-> H+ + NADH + All-trans-Retinal  (cytoplasm)
   Genes: PA2G_RS19330 or PA2G_RS06750 or WP_003101834.1 or WP_004349780.1 or WP_004350418.1 or PA2G_RS24370 or PA2G_RS05550 or PA2G_RS07070 or PA2G_RS06180 or WP_003119102.1 or PA2G_RS00660 or WP_003113628.1

4. Retinol Isomerase (11-Cis), EC 5.2.1.7
   All-trans-Retinol <-> 11-cis-retinol  (cytoplasm)
   Genes: WP_003100513.1

5. Long-Chain-Alcohol O-Fatty-Acyltransferase, EC 2.3.1.75, 2.3.1.76, 2.3.1.135
   Palmitoyl-CoA (n-C16:0CoA) + 11-cis-retinol <-> 11-Cis-Retinyl-Palmitate + CoA  (cytoplasm)
   Genes: PA2G_RS30870 or WP_003114221.1

6. Acyl-CoA:retinol O-acyltransferase
   Acyl coenzyme A + All-trans-Retinol <-> Retinyl Ester + CoA + H+  (cytoplasm)
   Genes: WP_003114221.1 or PA2G_RS30870

7. retinal:NAD+ oxidoreductase
   9-cis-Retinal + H2O + NAD+ <-> 9-cis-retinoate + 2 H+ + NADH  (cytoplasm)
   Genes: PA2G_RS18070